Cardiolipin Biosynthesis CL(8:0/8:0/a-13:0/25:0) (SMP0288639)

Organism: Homo sapiens
Category: Metabolite Pathway / Metabolic

Summary
Cardiolipin (CL) is an important component of the inner mitochondrial membrane where it constitutes about 20% of the total lipid composition. It is essential for the optimal function of numerous enzymes that are involved in mitochondrial energy metabolism (Wikipedia). Cardiolipin biosynthesis occurs mainly in the mitochondria, but there also exists an alternative synthesis route for CDP-diacylglycerol that takes place in the endoplasmic reticulum. This second route may supplement this pathway. All membrane-localized enzymes are coloured dark green in the image. First, dihydroxyacetone phosphate (or glycerone phosphate) from glycolysis is used by the cytosolic enzyme glycerol-3-phosphate dehydrogenase [NAD(+)] to synthesize sn-glycerol 3-phosphate. Second, the mitochondrial outer membrane enzyme glycerol-3-phosphate acyltransferase esterifies an acyl-group to the sn-1 position of sn-glycerol 3-phosphate to form 1-acyl-sn-glycerol 3-phosphate (lysophosphatidic acid or LPA). Third, the enzyme 1-acyl-sn-glycerol-3-phosphate acyltransferase converts LPA into phosphatidic acid (PA or 1,2-diacyl-sn-glycerol 3-phosphate) by esterifying an acyl-group to the sn-2 position of the glycerol backbone. PA is then transferred to the inner mitochondrial membrane to continue cardiolipin synthesis. Fourth, magnesium-dependent phosphatidate cytidylyltransferase catalyzes the conversion of PA into CDP-diacylglycerol. Fifth, CDP-diacylglycerol--glycerol-3-phosphate 3-phosphatidyltransferase synthesizes phosphatidylglycerophosphate (PGP). Sixth, phosphatidylglycerophosphatase and protein-tyrosine phosphatase dephosphorylates PGP to form phosphatidylglycerol (PG). Last, cardiolipin synthase catalyzes the synthesis of cardiolipin by transferring a phosphatidyl group from a second CDP-diacylglycerol to PG. It requires a divalent metal cation cofactor.

Reactions among these elements
1. Dihydroxyacetone phosphate + NADH => Glycerol 3-phosphate + NAD; catalysed by Glycerol-3-phosphate dehydrogenase [NAD(+)], cytoplasmic (GPD1)
2. Octanoyl-CoA + Glycerol 3-phosphate => Coenzyme A + LysoPA(8:0/0:0); catalysed by Glycerol-3-phosphate acyltransferase (GPAM)
3. LysoPA(8:0/0:0) + Octanoyl-CoA => Coenzyme A + PA(8:0/8:0); catalysed by 1-Acyl-sn-glycerol-3-phosphate acyltransferase epsilon

Proteins
Glycerol-3-phosphate dehydrogenase [NAD(+)], cytoplasmic (GPD1, P21695); 1-Acyl-sn-glycerol-3-phosphate acyltransferase epsilon (AGPAT5, Q9NUQ2); Phosphatidate cytidylyltransferase 2 (CDS2, O95674); CDP-diacylglycerol--glycerol-3-phosphate 3-phosphatidyltransferase, mitochondrial (PGS1, Q32NB8); Phosphatidylglycerophosphatase and protein-tyrosine phosphatase 1 (PTPMT1, Q8WUK0); Cardiolipin synthase (CRLS1, Q9UJA2); Glycerol-3-phosphate acyltransferase

Genes in the diagram
GPAM

Metabolites
Coenzyme A; Cytidine monophosphate; Cytidine triphosphate; Dihydroxyacetone phosphate; Glycerol 3-phosphate; Hydrogen Ion; LysoPA(8:0/0:0); NAD; NADH; Octanoyl-CoA; PA(8:0/8:0); PG(16:0/16:0); Phosphate; Pyrophosphate; Water

References
PMID 16678169, PMID 21173190, PMID 22409430, PMID 16460752, PMID 24549054, PMID 7772607, PMID 14702039, PMID 17974005